EMBL GEMs Advenella mimigardefordensis DPN7: Transport, Inner Membrane (part 1 of 2)
Organism: Advenella mimigardefordensis DPN7
169 reactions and 149 genes.
The model file names no subsystems; reactions are grouped by the subsystem or pathway that their identifiers have in BiGG, VMH, KEGG or MetaCyc, so a group may be only a fragment of its pathway.

1. 2-Acyl-sn-glycero-3-phosphoethanolamine (n-C12:0) transporter via facilitated diffusion (periplasm)
   2-Acyl-sn-glycero-3-phosphoethanolamine (n-C12:0) [periplasm] → 2-Acyl-sn-glycero-3-phosphoethanolamine (n-C12:0) [cytosol]
   Genes: WP_025373150.1

2. 2-Acyl-sn-glycero-3-phosphoethanolamine (n-C14:0) transporter via facilitated diffusion (periplasm)
   2-Acyl-sn-glycero-3-phosphoethanolamine (n-C14:0) [periplasm] → 2-Acyl-sn-glycero-3-phosphoethanolamine (n-C14:0) [cytosol]
   Genes: WP_025373150.1

3. 2-Acyl-sn-glycero-3-phosphoethanolamine (n-C14:1) transporter via facilitated diffusion (periplasm)
   2-Acyl-sn-glycero-3-phosphoethanolamine (n-C14:1) [periplasm] → 2-Acyl-sn-glycero-3-phosphoethanolamine (n-C14:1) [cytosol]
   Genes: WP_025373150.1

4. 2-Acyl-sn-glycero-3-phosphoethanolamine (n-C16:0) transporter via facilitated diffusion (periplasm)
   2-Acyl-sn-glycero-3-phosphoethanolamine (n-C16:0) [periplasm] → 2-Acyl-sn-glycero-3-phosphoethanolamine (n-C16:0) [cytosol]
   Genes: WP_025373150.1

5. 2-Acyl-sn-glycero-3-phosphoethanolamine (n-C16:1) transporter via facilitated diffusion (periplasm)
   2-Acyl-sn-glycero-3-phosphoethanolamine (n-C16:1) [periplasm] → 2-Acyl-sn-glycero-3-phosphoethanolamine (n-C16:1) [cytosol]
   Genes: WP_025373150.1

6. 2-Acyl-sn-glycero-3-phosphoethanolamine (n-C18:0) transporter via facilitated diffusion (periplasm)
   2-Acyl-sn-glycero-3-phosphoethanolamine (n-C18:0) [periplasm] → 2-Acyl-sn-glycero-3-phosphoethanolamine (n-C18:0) [cytosol]
   Genes: WP_025373150.1

7. 2-Acyl-sn-glycero-3-phosphoethanolamine (n-C18:1) transporter via facilitated diffusion (periplasm)
   2-Acyl-sn-glycero-3-phosphoethanolamine (n-C18:1) [periplasm] → 2-Acyl-sn-glycero-3-phosphoethanolamine (n-C18:1) [cytosol]
   Genes: WP_025373150.1

8. 2-Acyl-sn-glycero-3-phosphoglycerol (n-C12:0) transporter via facilitated diffusion (periplasm)
   2-Acyl-sn-glycero-3-phosphoglycerol (n-C12:0) [periplasm] → 2-Acyl-sn-glycero-3-phosphoglycerol (n-C12:0) [cytosol]
   Genes: WP_025373150.1

9. 2-Acyl-sn-glycero-3-phosphoglycerol (n-C14:0) transporter via facilitated diffusion (periplasm)
   2-Acyl-sn-glycero-3-phosphoglycerol (n-C14:0) [periplasm] → 2-Acyl-sn-glycero-3-phosphoglycerol (n-C14:0) [cytosol]
   Genes: WP_025373150.1

10. 2-Acyl-sn-glycero-3-phosphoglycerol (n-C14:1) transporter via facilitated diffusion (periplasm)
   2-Acyl-sn-glycero-3-phosphoglycerol (n-C14:1) [periplasm] → 2-Acyl-sn-glycero-3-phosphoglycerol (n-C14:1) [cytosol]
   Genes: WP_025373150.1

11. 2-Acyl-sn-glycero-3-phosphoglycerol (n-C16:0) transporter via facilitated diffusion (periplasm)
   2-Acyl-sn-glycero-3-phosphoglycerol (n-C16:0) [periplasm] → 2-Acyl-sn-glycero-3-phosphoglycerol (n-C16:0) [cytosol]
   Genes: WP_025373150.1

12. 2-Acyl-sn-glycero-3-phosphoglycerol (n-C16:1) transporter via facilitated diffusion (periplasm)
   2-Acyl-sn-glycero-3-phosphoglycerol (n-C16:1) [periplasm] → 2-Acyl-sn-glycero-3-phosphoglycerol (n-C16:1) [cytosol]
   Genes: WP_025373150.1

13. 2-Acyl-sn-glycero-3-phosphoglycerol (n-C18:0) transporter via facilitated diffusion (periplasm)
   2-Acyl-sn-glycero-3-phosphoglycerol (n-C18:0) [periplasm] → 2-Acyl-sn-glycero-3-phosphoglycerol (n-C18:0) [cytosol]
   Genes: WP_025373150.1

14. 2-Acyl-sn-glycero-3-phosphoglycerol (n-C18:1) transporter via facilitated diffusion (periplasm)
   2-Acyl-sn-glycero-3-phosphoglycerol (n-C18:1) [periplasm] → 2-Acyl-sn-glycero-3-phosphoglycerol (n-C18:1) [cytosol]
   Genes: WP_025373150.1

15. 2DHGLCNkt tpp
   H+ [periplasm] + 2-Dehydro-D-gluconate [periplasm] → H+ [cytosol] + 2-Dehydro-D-gluconate [cytosol]

16. 3,4DHBZ1t LPAREN pp RPAREN
   H+ [periplasm] + 3,4-Dihydroxybenzoate [periplasm] ⇌ H+ [cytosol] + 3,4-Dihydroxybenzoate [cytosol]
   Genes: WP_025374338.1

17. 4-hydroxybenzoaldehyde transport in via proton symport  (periplasm)
   H+ [periplasm] + 4-Hydroxybenzaldehyde [periplasm] → H+ [cytosol] + 4-Hydroxybenzaldehyde [cytosol]

18. 4 hydroxyphenylacetate transport in via proton symport periplasm
   H+ [periplasm] + 4-Hydroxyphenylacetate [periplasm] → H+ [cytosol] + 4-Hydroxyphenylacetate [cytosol]
   Genes: WP_025371990.1 or WP_042070643.1 or WP_084458992.1

19. O-Acetyl-L-serine export via facilitated transport
   O-Acetyl-L-serine [cytosol] → O-Acetyl-L-serine [periplasm]
   Genes: WP_025371001.1 or WP_025371082.1

20. Acetate reversible transport via proton symport (periplasm)
   Acetate [periplasm] + H+ [periplasm] ⇌ Acetate [cytosol] + H+ [cytosol]
   Genes: WP_025371582.1

21. Na+/Acetate symport (periplasm)
   Acetate [periplasm] + Sodium [periplasm] ⇌ Acetate [cytosol] + Sodium [cytosol]
   Genes: WP_025372175.1

22. Adenine transport via proton symport (reversible) (periplasm)
   Adenine [periplasm] + H+ [periplasm] ⇌ Adenine [cytosol] + H+ [cytosol]
   Genes: WP_025372859.1

23. D-alanyl-D-alanine (DalaDala) transport via ABC system (periplasm)
   ATP [cytosol] + H2O [cytosol] + D-Alanyl-D-alanine [periplasm] → ADP [cytosol] + D-Alanyl-D-alanine [cytosol] + H+ [cytosol] + Phosphate [cytosol]
   Genes: (WP_025372062.1 and WP_025372064.1 and WP_025372065.1 and WP_025372066.1 and WP_042071070.1) or (WP_025373356.1 and WP_025373357.1 and WP_025373358.1 and WP_025373359.1 and WP_025373362.1) or (WP_025373356.1 and WP_025373357.1 and WP_025373358.1 and WP_025373362.1 and WP_052342342.1)

24. Arsenite efflux via ATP hydrolysis (periplasm), EC 3.6.3.16
   Arsenite [cytosol] + ATP [cytosol] + H2O [cytosol] → ADP [cytosol] + H+ [cytosol] + Phosphate [cytosol] + Arsenite [periplasm]
   Genes: WP_025372700.1

25. Arsenate reversible transport via symport (periplasm)
   H+ [periplasm] + Arsenate [periplasm] ⇌ Arsenate [cytosol] + H+ [cytosol]

26. L-aspartate transport via ABC system (periplasm), EC 3.6.3.21
   ATP [cytosol] + H2O [cytosol] + L-Aspartate [periplasm] → ADP [cytosol] + L-Aspartate [cytosol] + H+ [cytosol] + Phosphate [cytosol]
   Genes: (WP_025371620.1 and WP_025371621.1 and WP_025371622.1 and WP_025373730.1) or (WP_025371936.1 and WP_025371938.1 and WP_025371939.1 and WP_042070043.1) or (WP_025371936.1 and WP_025371938.1 and WP_025374503.1 and WP_042070043.1)

27. Aspartate transport via proton symport (2 H) (periplasm)
   L-Aspartate [periplasm] + 2 H+ [periplasm] → L-Aspartate [cytosol] + 2 H+ [cytosol]
   Genes: WP_025371582.1

28. Butanol transport via proton symport (periplasm)
   H+ [periplasm] + Butanol [periplasm] ⇌ H+ [cytosol] + Butanol [cytosol]

29. Butanesulfonate transport via ABC system (periplasm)
   ATP [cytosol] + H2O [cytosol] + Butanesulfonate [periplasm] → ADP [cytosol] + Butanesulfonate [cytosol] + H+ [cytosol] + Phosphate [cytosol]
   Genes: (WP_025370724.1 and WP_025370853.1 and WP_042069803.1) or (WP_025370853.1 and WP_025370858.1 and WP_042069803.1) or (WP_025371173.1 and WP_025371174.1 and WP_025374421.1) or (WP_025371174.1 and WP_025374421.1 and WP_025374423.1) or (WP_025372396.1 and WP_025374211.1 and WP_084459091.1) or (WP_025374421.1 and WP_025374422.1 and WP_025374423.1)

30. Butyrate transport via proton symport, reversible (periplasm)
   Butyrate (n-C4:0) [periplasm] + H+ [periplasm] ⇌ Butyrate (n-C4:0) [cytosol] + H+ [cytosol]

31. Benzaldehyde transport in via proton symport (periplasm)
   H+ [periplasm] + Benzaldehyde [periplasm] → H+ [cytosol] + Benzaldehyde [cytosol]

32. Benzoate transport in via proton symport (periplasm)
   H+ [periplasm] + Benzoate [periplasm] → H+ [cytosol] + Benzoate [cytosol]
   Genes: WP_025371582.1 or WP_025373893.1

33. Calcium transport via ABC system (periplasm), EC 3.6.3.8
   ATP [cytosol] + H2O [cytosol] + Calcium [periplasm] → ADP [cytosol] + Calcium [cytosol] + H+ [cytosol] + Phosphate [cytosol]

34. L-Cysteinylglycine (Cys-Gly) transport via ABC system (periplasm)
   ATP [cytosol] + H2O [cytosol] + Cys-Gly [periplasm] → ADP [cytosol] + Cys-Gly [cytosol] + H+ [cytosol] + Phosphate [cytosol]
   Genes: (WP_025373356.1 and WP_025373357.1 and WP_025373358.1 and WP_025373359.1 and WP_025373362.1) or (WP_025373356.1 and WP_025373357.1 and WP_025373358.1 and WP_025373362.1 and WP_052342342.1)

35. Choline transport via proton symport (periplasm)
   Choline [periplasm] + H+ [periplasm] → Choline [cytosol] + H+ [cytosol]
   Genes: WP_025374046.1

36. CITt kt
   Citrate [periplasm] + H+ [periplasm] → Citrate [cytosol] + H+ [cytosol]
   Genes: WP_025373472.1

37. CO2 transporter via diffusion (periplasm)
   CO2 [periplasm] ⇌ CO2 [cytosol]
   Genes: none (spontaneous)

38. L-carnitine outward transport (H+ antiport)
   L-Carnitine [periplasm] + H+ [periplasm] ⇌ L-Carnitine [cytosol] + H+ [cytosol]
   Genes: WP_025371514.1 or WP_084458960.1

39. Chromate transport via ABC system (periplasm)
   ATP [cytosol] + H2O [cytosol] + Chromate [periplasm] → ADP [cytosol] + H+ [cytosol] + Phosphate [cytosol] + Chromate [cytosol]
   Genes: WP_025372268.1 and WP_025372269.1 and WP_025372270.1 and WP_025372271.1

40. Crotonobetaine transport via ABC system (periplasm)
   ATP [cytosol] + H2O [cytosol] + Crotonobetaine [periplasm] → ADP [cytosol] + Crotonobetaine [cytosol] + H+ [cytosol] + Phosphate [cytosol]

41. Cronobetaine outward transport (H+ antiport)
   Crotonobetaine [periplasm] + H+ [periplasm] ⇌ Crotonobetaine [cytosol] + H+ [cytosol]
   Genes: WP_025371514.1 or WP_084458960.1

42. Cyanate transport via proton symport (periplasm)
   Cyanate [periplasm] + H+ [periplasm] → Cyanate [cytosol] + H+ [cytosol]
   Genes: WP_025370847.1

43. D-alanine transport in via proton symport (periplasm)
   D-Alanine [periplasm] + H+ [periplasm] → D-Alanine [cytosol] + H+ [cytosol]

44. D-lactate transport via proton symport (periplasm)
   H+ [periplasm] + D-Lactate [periplasm] ⇌ H+ [cytosol] + D-Lactate [cytosol]
   Genes: WP_025372140.1

45. Ethanesulfonate transport via ABC system (periplasm)
   ATP [cytosol] + H2O [cytosol] + Ethanesulfonate [periplasm] → ADP [cytosol] + Ethanesulfonate [cytosol] + H+ [cytosol] + Phosphate [cytosol]
   Genes: (WP_025370724.1 and WP_025370853.1 and WP_042069803.1) or (WP_025370852.1 and WP_025370853.1 and WP_042069803.1) or (WP_025370853.1 and WP_025370858.1 and WP_042069803.1) or (WP_025371173.1 and WP_025371174.1 and WP_025374421.1) or (WP_025372396.1 and WP_025374211.1 and WP_084459091.1)

46. Ethanol reversible transport via diffusion (periplasm)
   Ethanol [periplasm] ⇌ Ethanol [cytosol]
   Genes: none (spontaneous)

47. Fatty-acid--CoA ligase (isobutanoate transport via vectoral Co-A coupling)
   ATP [cytosol] + CoA [cytosol] + H+ [periplasm] + Isobutyrate [periplasm] → AMP [cytosol] + H+ [cytosol] + Diphosphate [cytosol] + Isobutyryl-CoA [cytosol]

48. Iron (II) transport via ABC system (GTP) (periplasm)
   GTP [cytosol] + H2O [cytosol] + Fe2+ [periplasm] → Fe2+ [cytosol] + GDP [cytosol] + H+ [cytosol] + Phosphate [cytosol]
   Genes: WP_025373966.1

49. Iron (III) transport via ABC system (GTP) (periplasm)
   GTP [cytosol] + H2O [cytosol] + Fe3+ [periplasm] → Fe3+ [cytosol] + GDP [cytosol] + H+ [cytosol] + Phosphate [cytosol]
   Genes: WP_025373966.1

50. Enterochelin transport2 via ABC system periplasm
   ATP [cytosol] + Enterochelin [cytosol] + H2O [cytosol] → ADP [cytosol] + H+ [cytosol] + Phosphate [cytosol] + Enterochelin [periplasm]
   Genes: WP_025373624.1

51. Enterochelin transport (secretion)
   Enterochelin [cytosol] + H+ [periplasm] → H+ [cytosol] + Enterochelin [periplasm]
   Genes: WP_025370886.1 or WP_025374406.1

52. L-fucose transport via proton symport (periplasm)
   L-Fucose [periplasm] + H+ [periplasm] ⇌ L-Fucose [cytosol] + H+ [cytosol]
   Genes: WP_025371666.1

53. Fumarate transport via proton symport (2 H) (periplasm)
   Fumarate [periplasm] + 2 H+ [periplasm] → Fumarate [cytosol] + 2 H+ [cytosol]
   Genes: WP_025371582.1

54. Sn-glycerol-3-phosphocholine transport via ABC system (periplasm)
   ATP [cytosol] + H2O [cytosol] + Sn-Glycero-3-phosphocholine [periplasm] → ADP [cytosol] + Sn-Glycero-3-phosphocholine [cytosol] + H+ [cytosol] + Phosphate [cytosol]
   Genes: (WP_025370758.1 and WP_025372620.1 and WP_025372621.1 and WP_025372622.1) or (WP_025372619.1 and WP_025372620.1 and WP_025372621.1 and WP_025372622.1)

55. Sn-glycerol-3-phosphoethanolamine transport via ABC system (periplasm)
   ATP [cytosol] + H2O [cytosol] + Sn-Glycero-3-phosphoethanolamine [periplasm] → ADP [cytosol] + Sn-Glycero-3-phosphoethanolamine [cytosol] + H+ [cytosol] + Phosphate [cytosol]
   Genes: (WP_025370758.1 and WP_025372620.1 and WP_025372621.1 and WP_025372622.1) or (WP_025372619.1 and WP_025372620.1 and WP_025372621.1 and WP_025372622.1)

56. Sn-glycerol-3-phosphoglycerol transport via ABC system (periplasm)
   ATP [cytosol] + H2O [cytosol] + Glycerophosphoglycerol [periplasm] → ADP [cytosol] + Glycerophosphoglycerol [cytosol] + H+ [cytosol] + Phosphate [cytosol]
   Genes: (WP_025370758.1 and WP_025372620.1 and WP_025372621.1 and WP_025372622.1) or (WP_025372619.1 and WP_025372620.1 and WP_025372621.1 and WP_025372622.1)

57. Sn-glycerol-3-phosphoethanolamine transport via ABC system (periplasm)
   ATP [cytosol] + H2O [cytosol] + Sn-Glycero-3-phospho-1-inositol [periplasm] → ADP [cytosol] + Sn-Glycero-3-phospho-1-inositol [cytosol] + H+ [cytosol] + Phosphate [cytosol]
   Genes: (WP_025370758.1 and WP_025372620.1 and WP_025372621.1 and WP_025372622.1) or (WP_025372619.1 and WP_025372620.1 and WP_025372621.1 and WP_025372622.1)

58. Sn-glycerol-3-phosphoserine transport via ABC system (periplasm)
   ATP [cytosol] + H2O [cytosol] + Glycerophosphoserine [periplasm] → ADP [cytosol] + Glycerophosphoserine [cytosol] + H+ [cytosol] + Phosphate [cytosol]
   Genes: (WP_025370758.1 and WP_025372620.1 and WP_025372621.1 and WP_025372622.1) or (WP_025372619.1 and WP_025372620.1 and WP_025372621.1 and WP_025372622.1)

59. L-galactonate transport via proton symport (periplasm)
   L-Galactonate [periplasm] + H+ [periplasm] → L-Galactonate [cytosol] + H+ [cytosol]
   Genes: WP_042070126.1

60. D-galacturonate transport via proton symport, reversible (periplasm)
   D-Galacturonate [periplasm] + H+ [periplasm] ⇌ D-Galacturonate [cytosol] + H+ [cytosol]
   Genes: WP_025370916.1

61. D-gluconate transport via proton symport, reversible (periplasm)
   D-Gluconate [periplasm] + H+ [periplasm] ⇌ D-Gluconate [cytosol] + H+ [cytosol]
   Genes: WP_025371347.1

62. D-glucuronate transport via proton symport, reversible (periplasm)
   D-Glucuronate [periplasm] + H+ [periplasm] ⇌ D-Glucuronate [cytosol] + H+ [cytosol]
   Genes: WP_025370916.1

63. L-glutamine transport via ABC system (periplasm), EC 3.6.3.21
   ATP [cytosol] + H2O [cytosol] + L-Glutamine [periplasm] → ADP [cytosol] + L-Glutamine [cytosol] + H+ [cytosol] + Phosphate [cytosol]
   Genes: (WP_025371435.1 and WP_025372698.1) or (WP_025371640.1 and WP_025371641.1 and WP_025371642.1)

64. L-glutamate transport via ABC system (periplasm), EC 3.6.3.21
   ATP [cytosol] + H2O [cytosol] + L-Glutamate [periplasm] → ADP [cytosol] + L-Glutamate [cytosol] + H+ [cytosol] + Phosphate [cytosol]
   Genes: (WP_025371620.1 and WP_025371621.1 and WP_025371622.1 and WP_025373730.1) or (WP_025371936.1 and WP_025371938.1 and WP_025371939.1 and WP_042070043.1) or (WP_025371936.1 and WP_025371938.1 and WP_025374503.1 and WP_042070043.1)

65. 4-aminobutyrate/glutamate antiport (periplasm)
   4-Aminobutanoate [cytosol] + L-Glutamate [periplasm] ⇌ L-Glutamate [cytosol] + 4-Aminobutanoate [periplasm]

66. 4-aminobutyrate transport in via proton symport (periplasm)
   4-Aminobutanoate [periplasm] + H+ [periplasm] → 4-Aminobutanoate [cytosol] + H+ [cytosol]
   Genes: WP_025374398.1

67. Glycine betaine transport via proton symport (periplasm)
   Glycine betaine [periplasm] + H+ [periplasm] → Glycine betaine [cytosol] + H+ [cytosol]
   Genes: WP_025371514.1

68. Sn-Glycerol 2-phosphate transport via ABC system (periplasm)
   ATP [cytosol] + H2O [cytosol] + Glycerol 2-phosphate [periplasm] → ADP [cytosol] + Glycerol 2-phosphate [cytosol] + H+ [cytosol] + Phosphate [cytosol]
   Genes: (WP_025370758.1 and WP_025372620.1 and WP_025372621.1 and WP_025372622.1) or (WP_025372619.1 and WP_025372620.1 and WP_025372621.1 and WP_025372622.1)

69. Sn-Glycerol 3-phosphate transport via ABC system (periplasm), EC 3.6.3.20
   ATP [cytosol] + H2O [cytosol] + Glycerol 3-phosphate [periplasm] → ADP [cytosol] + Glycerol 3-phosphate [cytosol] + H+ [cytosol] + Phosphate [cytosol]
   Genes: (WP_025370758.1 and WP_025372620.1 and WP_025372621.1 and WP_025372622.1) or (WP_025372619.1 and WP_025372620.1 and WP_025372621.1 and WP_025372622.1)

70. Glycolate transport via proton symport, reversible (periplasm)
   Glycolate [periplasm] + H+ [periplasm] ⇌ Glycolate [cytosol] + H+ [cytosol]
   Genes: WP_025372140.1

71. Glycolate transport via sodium symport (periplasm)
   Glycolate [periplasm] + Sodium [periplasm] → Glycolate [cytosol] + Sodium [cytosol]
   Genes: WP_025372175.1

72. Glycerol transport via channel (periplasm)
   Glycerol [cytosol] ⇌ Glycerol [periplasm]
   Genes: none (spontaneous)

73. Guanine transport via diffusion (periplasm)
   Guanine [periplasm] ⇌ Guanine [cytosol]

74. H2O transport via diffusion (periplasm)
   H2O [periplasm] ⇌ H2O [cytosol]
   Genes: WP_025372963.1 (can also be spontaneous)

75. 3-hydroxycinnamic acid transport via proton symport, reversible (periplasm)
   3-hydroxycinnamic acid [periplasm] + H+ [periplasm] ⇌ 3-hydroxycinnamic acid [cytosol] + H+ [cytosol]
   Genes: WP_025374039.1

76. Hexanoate transport via proton symport, reversible (periplasm)
   H+ [periplasm] + Hexanoate (n-C6:0) [periplasm] ⇌ H+ [cytosol] + Hexanoate (n-C6:0) [cytosol]

77. L-histidine transport via ABC system (periplasm), EC 3.6.3.21
   ATP [cytosol] + H2O [cytosol] + L-Histidine [periplasm] → ADP [cytosol] + H+ [cytosol] + L-Histidine [cytosol] + Phosphate [cytosol]
   Genes: (WP_025371435.1 and WP_025372698.1) or (WP_025371092.1 and WP_025371093.1 and WP_025371094.1 and WP_025371584.1) or (WP_025371092.1 and WP_025371094.1 and WP_025371584.1 and WP_025371586.1) or (WP_025371620.1 and WP_025371621.1 and WP_025371622.1 and WP_025373730.1)

78. ICITt kt
   H+ [periplasm] + Isocitrate [periplasm] ⇌ H+ [cytosol] + Isocitrate [cytosol]
   Genes: WP_025373472.1

79. L-isoleucine transport via ABC system (periplasm)
   ATP [cytosol] + H2O [cytosol] + L-Isoleucine [periplasm] → ADP [cytosol] + H+ [cytosol] + L-Isoleucine [cytosol] + Phosphate [cytosol]
   Genes: (WP_025371620.1 and WP_025371621.1 and WP_025371622.1 and WP_025373730.1) or (WP_025370816.1 and WP_025370901.1 and WP_025371408.1 and WP_025373138.1 and WP_025373141.1) or (WP_025372618.1 and WP_025372625.1 and WP_025372626.1 and WP_025372627.1 and WP_025372628.1) or (WP_025372618.1 and WP_025372625.1 and WP_025372627.1 and WP_025372628.1 and WP_025374246.1) or (WP_025374731.1 and WP_025374733.1 and WP_025374734.1 and WP_042070675.1 and WP_084459122.1)

80. Isethionate transport via ABC system (periplasm)
   ATP [cytosol] + H2O [cytosol] + Isethionic acid [periplasm] → ADP [cytosol] + H+ [cytosol] + Isethionic acid [cytosol] + Phosphate [cytosol]
   Genes: (WP_025370724.1 and WP_025370853.1 and WP_042069803.1) or (WP_025370852.1 and WP_025370853.1 and WP_042069803.1) or (WP_025370853.1 and WP_025370858.1 and WP_042069803.1) or (WP_025371173.1 and WP_025371174.1 and WP_025374421.1) or (WP_025371174.1 and WP_025374421.1 and WP_025374423.1) or (WP_025372396.1 and WP_025374211.1 and WP_084459091.1) or (WP_025374421.1 and WP_025374422.1 and WP_025374423.1)

81. KDO(2)-lipid IV A transport via ABC system (periplasm)
   ATP [cytosol] + H2O [cytosol] + KDO(2)-lipid IV(A) [cytosol] → ADP [cytosol] + H+ [cytosol] + Phosphate [cytosol] + KDO(2)-lipid IV(A) [periplasm]
   Genes: WP_025372067.1 or WP_025372248.1

82. L-cysteate transport via ABC system (periplasm)
   ATP [cytosol] + H2O [cytosol] + L-Cysteate [periplasm] → ADP [cytosol] + H+ [cytosol] + Phosphate [cytosol] + L-Cysteate [cytosol]
   Genes: WP_025372396.1 and WP_025374211.1 and WP_084459091.1

83. L-leucine transport via ABC system (periplasm)
   ATP [cytosol] + H2O [cytosol] + L-Leucine [periplasm] → ADP [cytosol] + H+ [cytosol] + L-Leucine [cytosol] + Phosphate [cytosol]
   Genes: (WP_025371620.1 and WP_025371621.1 and WP_025371622.1 and WP_025373730.1) or (WP_025372625.1 and WP_025372626.1 and WP_025372627.1 and WP_025372628.1) or (WP_025370816.1 and WP_025370901.1 and WP_025371408.1 and WP_025373138.1 and WP_025373141.1) or (WP_025372618.1 and WP_025372625.1 and WP_025372626.1 and WP_025372627.1 and WP_025372628.1) or (WP_025372618.1 and WP_025372625.1 and WP_025372627.1 and WP_025372628.1 and WP_025374246.1) or (WP_025374731.1 and WP_025374733.1 and WP_025374734.1 and WP_042070675.1 and WP_084459122.1)

84. L-lactate reversible transport via proton symport (periplasm)
   H+ [periplasm] + L-Lactate [periplasm] ⇌ H+ [cytosol] + L-Lactate [cytosol]
   Genes: WP_025372140.1

85. D-Malate transport via proton symport (2 H) (periplasm)
   2 H+ [periplasm] + D-Malate [periplasm] → 2 H+ [cytosol] + D-Malate [cytosol]
   Genes: WP_025371582.1

86. Malate transport via proton symport (2 H) (periplasm)
   2 H+ [periplasm] + L-Malate [periplasm] → 2 H+ [cytosol] + L-Malate [cytosol]
   Genes: WP_025371582.1

87. Methanol reversible transport via diffusion (periplasm)
   Methanol [periplasm] ⇌ Methanol [cytosol]
   Genes: none (spontaneous)

88. L-methionine transport via ABC system (periplasm)
   ATP [cytosol] + H2O [cytosol] + L-Methionine [periplasm] → ADP [cytosol] + H+ [cytosol] + L-Methionine [cytosol] + Phosphate [cytosol]
   Genes: (WP_025370740.1 and WP_025370741.1) or (WP_025370740.1 and WP_025370741.1 and WP_025374747.1) or (WP_025371620.1 and WP_025371621.1 and WP_025371622.1 and WP_025373730.1)

89. Methanesulfonate transport via ABC system (periplasm)
   ATP [cytosol] + H2O [cytosol] + Methanesulfonate [periplasm] → ADP [cytosol] + H+ [cytosol] + Methanesulfonate [cytosol] + Phosphate [cytosol]
   Genes: (WP_025370724.1 and WP_025370853.1 and WP_042069803.1) or (WP_025370852.1 and WP_025370853.1 and WP_042069803.1) or (WP_025370853.1 and WP_025370858.1 and WP_042069803.1) or (WP_025371173.1 and WP_025371174.1 and WP_025374421.1) or (WP_025372396.1 and WP_025374211.1 and WP_084459091.1)